Transport in an organism or community that the file does not name (part 2 of 2)
Subsystem of SRR9222322.asm1 (Gibbons-Lab/2021_microbiome_course_data), a genome-scale metabolic model of an organism or community that the file does not name. It holds 152 reactions and 145 genes.
The model file names no subsystems; reactions are grouped by the subsystem or pathway that their identifiers have in BiGG, VMH, KEGG or MetaCyc, so a group may be only a fragment of its pathway.

reaction | equation | compartment | EC | gene rule | PMID
LEUabc: L-leucine transport via ABC system | ATP [cytosol] + H2O [cytosol] + L-Leucine [extracellular space] -> ADP [cytosol] + H+ [cytosol] + L-Leucine [cytosol] + Phosphate [cytosol] | several | - | k141_15_14 or k141_15_15 or k141_27_94 or k141_27_95 or k141_83_91 or (k141_125_27 and k141_125_28 and k141_125_29 and k141_125_30) | -
LEUt2r: L leucine reversible transport via proton symport | H+ [extracellular space] + L-Leucine [extracellular space] -> H+ [cytosol] + L-Leucine [cytosol] | several | - | k141_30_90 and k141_30_91 | -
LMN2abc: Laminoribiose transport via ABC-transporter | ATP [cytosol] + H2O [cytosol] + Laminaribiose [extracellular space] -> ADP [cytosol] + H+ [cytosol] + Laminaribiose [cytosol] + Phosphate [cytosol] | several | - | k141_104_11 and k141_127_22 | -
MALTHPabc | ATP [cytosol] + H2O [cytosol] + Maltoheptaose [extracellular space] -> ADP [cytosol] + H+ [cytosol] + Maltoheptaose [cytosol] + Phosphate [cytosol] | several | - | k141_27_172 and k141_27_45 and k141_71_59 | -
MALTHXabc: Maltohexaose transport via ABC system | ATP [cytosol] + H2O [cytosol] + Maltohexaose [extracellular space] -> ADP [cytosol] + H+ [cytosol] + Maltohexaose [cytosol] + Phosphate [cytosol] | several | - | k141_127_22 and k141_127_23 and k141_27_45 | -
MALTTRabc: Maltotriose transport via ABC system | ATP [cytosol] + H2O [cytosol] + Maltotriose [extracellular space] -> ADP [cytosol] + H+ [cytosol] + Maltotriose [cytosol] + Phosphate [cytosol] | several | 3.6.3 | k141_127_22 or (k141_104_11 and k141_127_22) or (k141_127_22 and k141_127_23 and k141_27_45) | -
MALTabc: Maltose transport via ABC system | ATP [cytosol] + H2O [cytosol] + Maltose [extracellular space] -> ADP [cytosol] + H+ [cytosol] + Maltose [cytosol] + Phosphate [cytosol] | several | 3.6.3.19 | k141_127_22 or k141_27_45 or (k141_100_189 and k141_64_13) or (k141_104_11 and k141_104_12) or (k141_104_11 and k141_127_22) or (k141_104_11 and k141_98_12) or (k141_127_22 and k141_127_23) or (k141_1_48 and k141_54_49) or (k141_124_9 and k141_126_105 and k141_27_45) or (k141_27_172 and k141_27_45 and k141_71_59) | -
MALTpts: Maltose transport via PEP:Pyr PTS | Maltose [extracellular space] + Phosphoenolpyruvate [cytosol] -> Maltose 6'-phosphate [cytosol] + Pyruvate [cytosol] | several | - | k141_44_32 or (k141_31_14 and k141_44_35) or (k141_44_31 and k141_54_90 and k141_83_80) | -
MAL_D_Et: D-Malate transport (transport mechanism unknown - evidence from biolog data) | D-Malate [extracellular space] <-> D-Malate [cytosol] | several | - | - | -
MALt10: Malate HNa lactate antiporter | 2 H+ [extracellular space] + L-Lactate [cytosol] + L-Malate [extracellular space] + Sodium [cytosol] -> 2 H+ [cytosol] + L-Lactate [extracellular space] + L-Malate [cytosol] + Sodium [extracellular space] | several | - | k141_77_41 | -
MANBabc: Mannobiose transport via ABC transporter | ATP [cytosol] + H2O [cytosol] + Mannobiose (beta-1,4) [extracellular space] -> ADP [cytosol] + H+ [cytosol] + Mannobiose (beta-1,4) [cytosol] + Phosphate [cytosol] | several | - | k141_103_31 | -
MANTRabc: Mannotriose transport via ABC transporter | ATP [cytosol] + H2O [cytosol] + Mannotriose (beta-1,4) [extracellular space] -> ADP [cytosol] + H+ [cytosol] + Mannotriose (beta-1,4) [cytosol] + Phosphate [cytosol] | several | - | k141_103_31 | -
MANTTRabc: Mannotetraose transport via ABC transporter | ATP [cytosol] + H2O [cytosol] + Mannotetraose [extracellular space] -> ADP [cytosol] + H+ [cytosol] + Mannotetraose [cytosol] + Phosphate [cytosol] | several | - | k141_103_31 | -
MANpts: D-mannose transport via PEP:Pyr PTS | D-Mannose [extracellular space] + Phosphoenolpyruvate [cytosol] -> D-Mannose 6-phosphate [cytosol] + Pyruvate [cytosol] | several | - | k141_54_88 or (k141_31_14 and k141_44_35) or (k141_31_14 and k141_44_35 and k141_54_88) or (k141_44_31 and k141_54_88 and k141_54_90 and k141_83_80) | -
MELIBabc: Melibiose transport via ABC system (import) | ATP [cytosol] + H2O [cytosol] + Melibiose [extracellular space] -> ADP [cytosol] + H+ [cytosol] + Melibiose [cytosol] + Phosphate [cytosol] | several | - | k141_104_11 and k141_127_22 | -
METDabc: D-methionine transport via ABC system | ATP [cytosol] + H2O [cytosol] + D-Methionine [extracellular space] -> ADP [cytosol] + H+ [cytosol] + D-Methionine [cytosol] + Phosphate [cytosol] | several | - | (k141_15_14 and k141_15_15) or (k141_39_20 and k141_39_22) or (k141_39_20 and k141_39_21 and k141_39_22) | -
METSOX1abc: L-Methionine S-oxide transport via ABC system | ATP [cytosol] + H2O [cytosol] + L-Methionine Sulfoxide [extracellular space] -> ADP [cytosol] + H+ [cytosol] + L-Methionine Sulfoxide [cytosol] + Phosphate [cytosol] | several | - | k141_39_22 | -
METSOX2abc: L-Methionine R-oxide transport via ABC system | ATP [cytosol] + H2O [cytosol] + L-methionine-R-sulfoxide [extracellular space] -> ADP [cytosol] + H+ [cytosol] + L-methionine-R-sulfoxide [cytosol] + Phosphate [cytosol] | several | - | k141_39_22 | -
METabc: L-methionine transport via ABC system | ATP [cytosol] + H2O [cytosol] + L-Methionine [extracellular space] -> ADP [cytosol] + H+ [cytosol] + L-Methionine [cytosol] + Phosphate [cytosol] | several | - | k141_15_14 or k141_15_15 or k141_27_94 or k141_27_95 or k141_39_21 or k141_83_91 or (k141_15_14 and k141_15_15) or (k141_39_20 and k141_39_22) or (k141_39_21 and k141_39_22) or (k141_39_20 and k141_39_21 and k141_39_22) | -
MNLpts: Mannitol transport via PEP:Pyr PTS | D-Mannitol [extracellular space] + Phosphoenolpyruvate [cytosol] -> D-Mannitol 1-phosphate [cytosol] + Pyruvate [cytosol] | several | - | (k141_31_14 and k141_44_35) or (k141_54_90 and k141_83_80) | -
MNabc: Manganese transport via ABC system | ATP [cytosol] + H2O [cytosol] + Manganese [extracellular space] -> ADP [cytosol] + H+ [cytosol] + Manganese [cytosol] + Phosphate [cytosol] | several | 3.6.3.35 | k141_28_54 or k141_39_47 or k141_54_230 or k141_66_12 or k141_92_11 | -
MSO3abc: Methanesulfonate transport via ABC system | ATP [cytosol] + H2O [cytosol] + Methanesulfonate [extracellular space] -> ADP [cytosol] + H+ [cytosol] + Methanesulfonate [cytosol] + Phosphate [cytosol] | several | - | k141_54_30 | -
NADHNQR: NADH: quinone oxidoreductas, NQR-type | 4 H+ [cytosol] + Sodium [cytosol] + NADH [cytosol] + Ubiquinone-8 [cytosol] -> 3 H+ [periplasm] + Sodium [periplasm] + NAD+ [cytosol] + Ubiquinol-8 [cytosol] | several | - | k141_57_68 | -
NAKt2pp: Potassium/sodium symport system (periplasm) | Potassium [periplasm] + Sodium [periplasm] -> Potassium [cytosol] + Sodium [cytosol] | several | - | k141_125_34 | -
NAt3_2: Sodium proton antiporter (H:NA is 2) | 2 H+ [extracellular space] + Sodium [cytosol] -> 2 H+ [cytosol] + Sodium [extracellular space] | several | - | k141_77_41 | -
NH4tpp_1: Ammonia ireversible transport (periplasm) | H+ [periplasm] + Ammonium [periplasm] -> H+ [cytosol] + Ammonium [cytosol] | several | - | k141_31_19 | -
PIabc: Phosphate transport via ABC system | ATP [cytosol] + H2O [cytosol] + Phosphate [extracellular space] -> ADP [cytosol] + H+ [cytosol] + 2 Phosphate [cytosol] | several | 3.6.3.27 | k141_40_42 or k141_40_43 or k141_40_44 or k141_40_45 or (k141_40_44 and k141_40_45) or (k141_40_42 and k141_40_44 and k141_40_45) or (k141_40_43 and k141_40_44 and k141_40_45) | -
PIt7: Phosphate transport in/out via three Na+ symporter | 3 Sodium [extracellular space] + Phosphate [extracellular space] -> 3 Sodium [cytosol] + Phosphate [cytosol] | several | - | k141_40_47 | -
PPAP_Et: Propanoyl phosphate transport (transport mechanism unknown - evidence from biolog data) | Propanoyl phosphate [extracellular space] <-> Propanoyl phosphate [cytosol] | several | - | - | -
PPIabc: Diphosphate transport in via ABC system | ATP [cytosol] + H2O [cytosol] + Diphosphate [extracellular space] -> ADP [cytosol] + H+ [cytosol] + Phosphate [cytosol] + Diphosphate [cytosol] | several | - | k141_40_43 and k141_40_44 and k141_40_45 | -
PROHISGLUtr: Tripeptide Opp3 transport | ATP [cytosol] + H2O [cytosol] + Proline-histidine-glutamine tripeptide [extracellular space] -> ADP [cytosol] + H+ [cytosol] + Phosphate [cytosol] + Proline-histidine-glutamine tripeptide [cytosol] | several | - | k141_48_67 and k141_48_68 and k141_48_69 and k141_48_70 and k141_48_71 | -
PROabc: L-proline transport via ABC system | ATP [cytosol] + H2O [cytosol] + L-Proline [extracellular space] -> ADP [cytosol] + H+ [cytosol] + Phosphate [cytosol] + L-Proline [cytosol] | several | - | k141_126_89 or k141_15_14 or k141_15_15 or k141_27_94 or k141_27_95 or k141_54_98 or k141_6_30 or k141_73_7 or k141_83_91 | -
PTRCabc: Putrescine transport via ABC system | ATP [cytosol] + H2O [cytosol] + Putrescine [extracellular space] -> ADP [cytosol] + H+ [cytosol] + Phosphate [cytosol] + Putrescine [cytosol] | several | 3.6.3.31 | k141_100_128 or k141_54_30 or k141_83_36 or (k141_100_126 and k141_100_127 and k141_100_128) or (k141_100_125 and k141_100_126 and k141_100_127 and k141_100_128) | -
RIBFLVt2: Riboflavin transport in via proton symport | H+ [extracellular space] + Riboflavin C17H20N4O6 [extracellular space] -> H+ [cytosol] + Riboflavin C17H20N4O6 [cytosol] | several | - | k141_17_62 or (k141_17_62 and k141_83_5 and k141_83_6 and k141_83_7) | -
RMNabc: L-rhamnose transport (ATP-dependent) | ATP [cytosol] + H2O [cytosol] + L-Rhamnose [extracellular space] -> ADP [cytosol] + H+ [cytosol] + Phosphate [cytosol] + L-Rhamnose [cytosol] | several | - | k141_125_21 and k141_125_22 and k141_52_36 | -
SERGLUGLNtr: Tripeptide transport | ATP [cytosol] + H2O [cytosol] + Serine-glutamine-glycine tripeptide [extracellular space] -> ADP [cytosol] + H+ [cytosol] + Phosphate [cytosol] + Serine-glutamine-glycine tripeptide [cytosol] | several | - | k141_48_67 and k141_48_68 and k141_48_69 and k141_48_70 and k141_48_71 | -
SERabcpp: L-serine transport via ABC system (periplasm) | ATP [cytosol] + H2O [cytosol] + L-Serine [periplasm] -> ADP [cytosol] + H+ [cytosol] + Phosphate [cytosol] + L-Serine [cytosol] | several | - | k141_125_27 and k141_125_28 and k141_125_29 and k141_125_30 | -
SMIA2abc: Siderophore Mediated Iron Acquisition: Staphyloferrin B transport via ABC | ATP [cytosol] + H2O [cytosol] + Iron bound extracellular staphyloferrin A [extracellular space] -> ADP [cytosol] + Fe2+ [cytosol] + H+ [cytosol] + Phosphate [cytosol] + Staphyloferrin A [cytosol] | several | - | k141_15_51 and k141_54_14 and k141_54_15 | -
SMIA1Eabc: Siderophore Mediated Iron Acquisition: Staphyloferrin A export | ATP [cytosol] + H2O [cytosol] + Staphyloferrin A [cytosol] -> ADP [cytosol] + H+ [cytosol] + Phosphate [cytosol] + Staphyloferrin A [extracellular space] | several | - | k141_15_51 and k141_54_12 and k141_54_14 and k141_54_15 | -
SO4t2: Sulfate transport in via proton symport | H+ [extracellular space] + Sulfate [extracellular space] -> H+ [cytosol] + Sulfate [cytosol] | several | - | k141_28_7 or k141_83_111 | -
SPMDabc: Spermidine transport via ABC system | ATP [cytosol] + H2O [cytosol] + Spermidine [extracellular space] -> ADP [cytosol] + H+ [cytosol] + Phosphate [cytosol] + Spermidine [cytosol] | several | 3.6.3.31 | k141_100_126 or k141_100_128 or (k141_100_126 and k141_100_127 and k141_100_128) or (k141_100_125 and k141_100_126 and k141_100_127 and k141_100_128) | -
SUCRabcpp_syn: Sucrose ABC transporter (periplasm) | ATP [cytosol] + H2O [cytosol] + Sucrose [periplasm] -> ADP [cytosol] + H+ [cytosol] + Phosphate [cytosol] + Sucrose [cytosol] | several | - | k141_124_9 and k141_17_32 and k141_27_45 | -
SUCpts: Sucrose transport via PEP:Pyr PTS | Phosphoenolpyruvate [cytosol] + Sucrose [extracellular space] -> Pyruvate [cytosol] + Sucrose 6-phosphate [cytosol] | several | - | k141_44_32 or (k141_31_14 and k141_44_35) or (k141_54_90 and k141_83_80) or (k141_31_14 and k141_44_32 and k141_44_35) | -
SULabc: Sulfate transport via ABC system | ATP [cytosol] + H2O [cytosol] + Sulfate [extracellular space] -> ADP [cytosol] + H+ [cytosol] + Phosphate [cytosol] + Sulfate [cytosol] | several | 3.6.3.25 | k141_28_7 or k141_83_36 or (k141_28_48 and k141_28_49) or (k141_28_48 and k141_39_57) or (k141_28_49 and k141_83_38) or (k141_39_57 and k141_83_38) or (k141_83_36 and k141_83_37 and k141_83_38 and k141_83_39) | -
St: Sulfur diffusion | Sulfur [extracellular space] <-> Sulfur [cytosol] | several | - | none (spontaneous) | -
TARTRt7: Tartrate/succinate antiporter | Succinate [cytosol] + L-tartrate [extracellular space] <-> Succinate [extracellular space] + L-tartrate [cytosol] | several | - | - | -
TREabc: Trehalose  transport via ABC system | ATP [cytosol] + H2O [cytosol] + Trehalose [extracellular space] -> ADP [cytosol] + H+ [cytosol] + Phosphate [cytosol] + Trehalose [cytosol] | several | - | k141_127_22 or (k141_27_172 and k141_27_45 and k141_71_59) | -
TREpts: Trehalose transport via PEP:Pyr PTS | Phosphoenolpyruvate [cytosol] + Trehalose [extracellular space] -> Pyruvate [cytosol] + Alpha,alpha'-Trehalose 6-phosphate [cytosol] | several | 2.7.1.69 | k141_44_31 or (k141_31_14 and k141_44_35) or (k141_54_90 and k141_83_80) | -
TSULabc: Thiosulfate transport via ABC system | ATP [cytosol] + H2O [cytosol] + Thiosulfate [extracellular space] -> ADP [cytosol] + H+ [cytosol] + Phosphate [cytosol] + Thiosulfate [cytosol] | several | 3.6.3.25 | (k141_28_48 and k141_28_49) or (k141_28_48 and k141_39_57) or (k141_28_49 and k141_83_38) or (k141_39_57 and k141_83_38) or (k141_83_36 and k141_83_37 and k141_83_38 and k141_83_39) | -
URATEt_1: Urate permease | H+ [extracellular space] + Urate [extracellular space] -> H+ [cytosol] + Urate [cytosol] | several | - | k141_30_100 | -
URAt2: Uracil transport in via proton symport | H+ [extracellular space] + Uracil [extracellular space] -> H+ [cytosol] + Uracil [cytosol] | several | - | k141_17_57 or k141_30_100 | -
VALabc: L-valine transport via ABC system | ATP [cytosol] + H2O [cytosol] + L-Valine [extracellular space] -> ADP [cytosol] + H+ [cytosol] + Phosphate [cytosol] + L-Valine [cytosol] | several | - | k141_15_14 or k141_15_15 or k141_27_94 or k141_27_95 or k141_83_91 or (k141_125_27 and k141_125_28 and k141_125_29 and k141_125_30) | -
VALt2r: L valine reversible transport via proton symport | H+ [extracellular space] + L-Valine [extracellular space] -> H+ [cytosol] + L-Valine [cytosol] | several | - | k141_30_90 and k141_30_91 | -
XANt2: Xanthine transport in via proton symport | H+ [extracellular space] + Xanthine [extracellular space] -> H+ [cytosol] + Xanthine [cytosol] | several | - | k141_30_100 | -
XYL3abc: Xylotriose ABC transport | ATP [cytosol] + H2O [cytosol] + Xylotriose [extracellular space] -> ADP [cytosol] + H+ [cytosol] + Phosphate [cytosol] + Xylotriose [cytosol] | several | - | - | -
XYLANabc: Oligo-xylan ABC transport | ATP [cytosol] + H2O [cytosol] + Xylan (4 backbone units, 1 glcur side chain) [extracellular space] -> ADP [cytosol] + H+ [cytosol] + Phosphate [cytosol] + Xylan (4 backbone units, 1 glcur side chain) [cytosol] | several | - | k141_125_21 and k141_125_22 and k141_52_36 | -
XYLBabc: Xylobiose ABC transport | ATP [cytosol] + H2O [cytosol] + Xylobiose [extracellular space] -> ADP [cytosol] + H+ [cytosol] + Phosphate [cytosol] + Xylobiose [cytosol] | several | - | - | -
XYLabc: D-xylose transport via ABC system | ATP [cytosol] + H2O [cytosol] + D-Xylose [extracellular space] -> ADP [cytosol] + H+ [cytosol] + Phosphate [cytosol] + D-Xylose [cytosol] | several | - | (k141_71_11 and k141_71_12) or (k141_125_21 and k141_125_22 and k141_52_36) | -
XYLt2: D-xylose transport in via proton symport | H+ [extracellular space] + D-Xylose [extracellular space] -> H+ [cytosol] + D-Xylose [cytosol] | several | - | k141_1_48 | -
ZNabc: Zinc transport via ABC system | ATP [cytosol] + H2O [cytosol] + Zinc [extracellular space] -> ADP [cytosol] + H+ [cytosol] + Phosphate [cytosol] + Zinc [cytosol] | several | 3.6.3.5 | k141_126_124 or k141_39_74 or k141_41_31 or k141_52_5 or k141_54_230 or k141_73_7 | -
r0963: Facilitated diffusion | Folate [extracellular space] -> Folate [cytosol] | several | - | k141_83_5 and k141_83_6 and k141_83_7 | -
ACTNabc: Acetoin transport via ABC system | R Acetoin [extracellular space] + ATP [cytosol] + H2O [cytosol] -> R Acetoin [cytosol] + ADP [cytosol] + H+ [cytosol] + Phosphate [cytosol] | several | - | k141_27_196 or (k141_101_68 and k141_27_54 and k141_73_12) | -
ACTNabc1: Acetoin efflux  via ABC system | R Acetoin [cytosol] + ATP [cytosol] + H2O [cytosol] -> R Acetoin [extracellular space] + ADP [cytosol] + H+ [cytosol] + Phosphate [cytosol] | several | - | k141_101_68 and k141_27_54 and k141_73_12 | -
COBALTt5: Cobalt (Co+2) transport via diffusion (extracellular to cytoplasm) | Co2+ [cytosol] <-> Co2+ [extracellular space] | several | - | k141_28_21 or k141_83_88 or k141_89_98 | -
COabc: Cobalt transport via ABC system | ATP [cytosol] + Co2+ [extracellular space] + H2O [cytosol] -> ADP [cytosol] + Co2+ [cytosol] + H+ [cytosol] + Phosphate [cytosol] | several | - | k141_101_88 or k141_39_74 or k141_83_6 or k141_92_11 or (k141_83_5 and k141_83_6 and k141_83_7) | -
Cuabc: Copper transport via ABC system | ATP [cytosol] + Copper [extracellular space] + H2O [cytosol] -> ADP [cytosol] + Copper [cytosol] + H+ [cytosol] + Phosphate [cytosol] | several | 3.6.3.4 | k141_19_7 | -
Cut1: Copper export via ATPase | ATP [cytosol] + Copper [cytosol] + H2O [cytosol] -> ADP [cytosol] + Copper [extracellular space] + H+ [cytosol] + Phosphate [cytosol] | several | 3.6.3.4 | k141_19_7 | -
MG2abc: Magnesium transport via ABC system | ATP [cytosol] + H2O [cytosol] + Magnesium [extracellular space] -> ADP [cytosol] + H+ [cytosol] + Magnesium [cytosol] + Phosphate [cytosol] | several | 3.6.3.2 | k141_83_101 or k141_89_98 | -
MGt5: Magnesium transport in/out via permease (no H+) | Magnesium [cytosol] <-> Magnesium [extracellular space] | several | - | k141_28_21 or k141_48_98 or k141_77_49 or k141_83_88 or k141_89_98 | -
MOBDabc: Molybdate transport via ABC system | ATP [cytosol] + H2O [cytosol] + Molybdate [extracellular space] -> ADP [cytosol] + H+ [cytosol] + Molybdate [cytosol] + Phosphate [cytosol] | several | 3.6.3.29 | k141_28_48 or k141_83_38 or (k141_28_47 and k141_28_48) or (k141_28_48 and k141_28_49) or (k141_28_48 and k141_39_57) or (k141_28_49 and k141_83_38) or (k141_39_57 and k141_83_38) or (k141_66_7 and k141_83_37) | -
MOBDabc_rev: T06232b | ATP [cytosol] + H2O [cytosol] + Molybdate [cytosol] -> ADP [cytosol] + H+ [cytosol] + Molybdate [extracellular space] + Phosphate [cytosol] | several | 3.6.3.29 | k141_83_38 | -
NIabc: Nickel transport via ABC system | ATP [cytosol] + H2O [cytosol] + Nickel [extracellular space] -> ADP [cytosol] + H+ [cytosol] + Nickel [cytosol] + Phosphate [cytosol] | several | 3.6.3.24 | k141_39_20 or k141_39_74 or (k141_125_20 and k141_48_69) | -
NIt5: Nickel transport in/out via permease(noH+) | Nickel [cytosol] <-> Nickel [extracellular space] | several | - | k141_83_88 | -
RIBabc: D-ribose transport via ABC system | ATP [cytosol] + H2O [cytosol] + D-Ribose [extracellular space] -> ADP [cytosol] + H+ [cytosol] + Phosphate [cytosol] + D-Ribose [cytosol] | several | 3.6.3.17 | (k141_100_189 and k141_64_13) or (k141_27_29 and k141_71_11) or (k141_124_9 and k141_126_105 and k141_27_45) or (k141_27_172 and k141_27_45 and k141_71_59) or (k141_27_29 and k141_27_31 and k141_27_32) or (k141_27_29 and k141_71_11 and k141_71_17) or (k141_71_10 and k141_71_11 and k141_71_12) | -
RIBabc1: D ribose transport out via ABC system | ATP [cytosol] + H2O [cytosol] + D-Ribose [cytosol] -> ADP [cytosol] + H+ [cytosol] + Phosphate [cytosol] + D-Ribose [extracellular space] | several | - | k141_27_29 and k141_71_11 and k141_71_17 | -